One subsystem of SRR9222355.asm1 (Gibbons-Lab/2021_microbiome_course_data), a genome-scale metabolic model of an organism or community that the file does not name: 13 reactions and 8 genes.
The model file names no subsystems; reactions are grouped by the subsystem or pathway that their identifiers have in BiGG, VMH, KEGG or MetaCyc, so a group may be only a fragment of its pathway.

- 3 UMP + H2O <=> Phosphate + Uridine in the cytosol. 3  nucleotidase  3  UMP (EC 3.1.3.6), encoded by k79_22_92.
- 3 CMP + H2O <=> Cytidine + Phosphate in the cytosol. 3  nucleotidase  3  cMP (EC 3.1.3.6), encoded by k79_22_92.
- Guanosine 3 phosphate + H2O <=> Guanosine + Phosphate in the cytosol. 3  nucleotidase  guanosine 3  phosphate (EC 3.1.3.6), encoded by k79_22_92.
- ATP + Deoxycytidine => ADP + DCMP + H+ in the cytosol. Deoxycytidine kinase (EC 2.7.1.145, 2.7.1.213, 2.7.1.74), encoded by k79_33_5 or k79_38_14.
- ATP + Deoxyinosine => ADP + DIMP C10H12N4O7P + H+ in the cytosol. Deoxyinosine kinase, encoded by k79_23_161 or k79_33_6.
- GTP + Nicotinamide adenine dinucleotide => GDP + H+ + Nicotinamide adenine dinucleotide phosphate in the cytosol. NAD kinase  GTP (EC 2.7.1.23), encoded by k79_108_69.
- DATP + Nicotinamide adenine dinucleotide => DADP + H+ + Nicotinamide adenine dinucleotide phosphate in the cytosol. NAD kinase  dATP (EC 2.7.1.23), encoded by k79_108_69.
- DGTP + Nicotinamide adenine dinucleotide => DGDP + H+ + Nicotinamide adenine dinucleotide phosphate in the cytosol. NAD kinase  dGTP (EC 2.7.1.23), encoded by k79_108_69.
- DCTP + Nicotinamide adenine dinucleotide => DCDP + H+ + Nicotinamide adenine dinucleotide phosphate in the cytosol. NAD kinase  dCTP (EC 2.7.1.23), encoded by k79_108_69.
- DTTP + Nicotinamide adenine dinucleotide => DTDP + H+ + Nicotinamide adenine dinucleotide phosphate in the cytosol. NAD kinase  dTTP (EC 2.7.1.23), encoded by k79_108_69.
- ATP + N2-Formyl-N1-(5-phospho-D-ribosyl)glycinamide + L-Glutamine + H2O => ADP + 2-(Formamido)-N1-(5-phospho-D-ribosyl)acetamidine + L-Glutamate + 2 H+ + Phosphate in the cytosol. Phosphoribosylformylglycinamidine synthase (EC 6.3.5.3), encoded by k79_91_9.
- ATP + 2-(Formamido)-N1-(5-phospho-D-ribosyl)acetamidine => ADP + 5-amino-1-(5-phospho-D-ribosyl)imidazole + H+ + Phosphate in the cytosol. Phosphoribosylaminoimidazole synthetase (EC 6.3.3.1), encoded by k79_91_6.
- 2 H2O + O2 + Urate => Allantoin + CO2 + Hydrogen peroxide in the cytosol. Uricase (EC 1.7.3.3), no gene assigned.

Genes: k79_22_92, k79_33_5, k79_38_14, k79_23_161, k79_33_6, k79_108_69, k79_91_6, k79_91_9

Subsystem: Nucleotides and nucleic acids